1261637.0 (lanl/friendlyNets): Pyrimidine metabolism
Organism: Anaerostipes sp. 992a
45 reactions and 30 genes.
The model file names no subsystems; reactions are grouped by the subsystem or pathway that their identifiers have in BiGG, VMH, KEGG or MetaCyc, so a group may be only a fragment of its pathway.

reaction | equation | compartment | EC | gene rule | PMID
ATP:CMP phosphotransferase | ATP + CMP + H+ ⇌ ADP + CDP | cytosol | 2.7.4.14, 2.7.4.25 | WP_075671036.1 or WP_075670277.1 or WP_075669885.1 or WP_075669595.1 or WP_075672416.1 | -
ATP:CDP phosphotransferase | ATP + CDP → ADP + CTP | cytosol | 2.7.4.6 | - | -
2'-Deoxyuridine 5'-triphosphate:oxydized-thioredoxin 2'-oxidoreductase | trdrd + CTP → trdox + H2O + dCTP | cytosol | 1.17.4.2 | WP_075672188.1 | -
dCTP:cytidine 5'-phosphotransferase | dCTP + Cytidine ⇌ CMP + H+ + dCDP | cytosol | 2.7.1.48 | WP_075670109.1 | -
ATP:dCMP phosphotransferase | dCMP + ATP + H+ ⇌ dCDP + ADP | cytosol | 2.7.4.14, 2.7.4.25 | WP_075671036.1 or WP_075670277.1 or WP_075669885.1 or WP_075669595.1 or WP_075672416.1 | -
dCTP:uridine 5'-phosphotransferase | Uridine + dCTP ⇌ H+ + UMP + dCDP | cytosol | 2.7.1.48 | WP_075670109.1 | -
dATP:uridine 5'-phosphotransferase | dATP + Uridine ⇌ dADP + H+ + UMP | cytosol | 2.7.1.48 | WP_075670109.1 | -
Uridine 5'-monophosphate phosphohydrolase | H2O + UMP → Phosphate + Uridine | cytosol | 3.1.3.5 | WP_075670605.1 | -
dTTP:uridine 5'-phosphotransferase | Uridine + TTP → H+ + UMP + dTDP | cytosol | 2.7.1.48 | WP_075670109.1 | -
dGTP:uridine 5'-phosphotransferase | dGTP + Uridine ⇌ H+ + UMP + dGDP | cytosol | 2.7.1.48 | WP_075670109.1 | -
ATP:UMP phosphotransferase | ATP + H+ + UMP ⇌ ADP + UDP | cytosol | 2.7.4.14, 2.7.4.22, 2.7.4.4 | WP_075671677.1 | -
dUTP:uridine 5'-phosphotransferase | Uridine + dUTP ⇌ H+ + UMP + dUDP | cytosol | 2.7.1.48 | WP_075670109.1 | -
dUTP:cytidine 5'-phosphotransferase | dUTP + Cytidine ⇌ dUDP + CMP + H+ | cytosol | 2.7.1.48 | WP_075670109.1 | -
ATP:dUMP phosphotransferase | ATP + H+ + dUMP ⇌ ADP + dUDP | cytosol | 2.7.4.4, 2.7.4.9 | WP_075672328.1 | -
dGTP:cytidine 5'-phosphotransferase | dGTP + Cytidine ⇌ CMP + H+ + dGDP | cytosol | 2.7.1.48 | WP_075670109.1 | -
ATP:dTMP phosphotransferase | ATP + H+ + dTMP ⇌ ADP + dTDP | cytosol | 2.7.4.12, 2.7.4.13, 2.7.4.9 | WP_075672328.1 | -
ATP:dTDP phosphotransferase | ATP + dTDP → ADP + TTP | cytosol | 2.7.4.6 | - | -
dTTP:cytidine 5'-phosphotransferase | TTP + Cytidine → CMP + H+ + dTDP | cytosol | 2.7.1.48 | WP_075670109.1 | -
UTP:uridine 5'-phosphotransferase | UTP + Uridine → UDP + H+ + UMP | cytosol | 2.7.1.48 | WP_075670109.1 | -
Uridine:phosphate alpha-D-ribosyltransferase | Phosphate + Uridine ⇌ Uracil + Ribose 1-phosphate | cytosol | 2.4.2.2, 2.4.2.3 | WP_075669822.1 | -
deoxyuridine:orthophosphate 2-deoxy-D-ribosyltransferase | Phosphate + Deoxyuridine ⇌ Uracil + deoxyribose-1-phosphate | cytosol | 2.4.2.1, 2.4.2.23, 2.4.2.3 | WP_075671412.1 | -
dATP:cytidine 5'-phosphotransferase | dATP + Cytidine ⇌ CMP + H+ + dADP | cytosol | 2.7.1.48 | WP_075670109.1 | -
NADPH:oxidized-thioredoxin oxidoreductase | NADPH + H+ + trdox ⇌ NADP + trdrd | cytosol | 1.6.4.5, 1.8.1.9 | WP_075672149.1 | -
2'-Deoxyuridine 5'-triphosphate:oxydized-thioredoxin 2'-oxidoreductase | UTP + trdrd → H2O + dUTP + trdox | cytosol | 1.17.4.2 | WP_075672188.1 | -
dUTP nucleotidohydrolase | H2O + dUTP → PPi + 2 H+ + dUMP | cytosol | 3.6.1.19, 3.6.1.23 | WP_075672388.1 | -
2'-Deoxyuridine 5'-monophosphate phosphohydrolase | H2O + dUMP → Phosphate + Deoxyuridine | cytosol | 3.1.3.5 | WP_075670605.1 | -
5,10-Methylenetetrahydrofolate:dUMP C-methyltransferase | 5-10-Methylenetetrahydrofolate + dUMP → dTMP + Dihydrofolate | cytosol | 2.1.1.45 | WP_075670315.1 | -
Thymidylate 5'-phosphohydrolase | dTMP + H2O → Thymidine + Phosphate | cytosol | 3.1.3.35, 3.1.3.5 | WP_075670605.1 | -
CTP diphosphohydrolase (diphosphate-forming) | H2O + CTP → PPi + CMP + 2 H+ | cytosol | 3.6.1.-, 3.6.1.65, 3.6.1.8 | WP_075672004.1 | -
2'-Deoxycytidine 5'-monophosphate phosphohydrolase | H2O + dCMP → Deoxycytidine + Phosphate | cytosol | 3.1.3.-, 3.1.3.5 | WP_075670605.1 | -
Deoxycytidine aminohydrolase | H2O + H+ + Deoxycytidine → Deoxyuridine + NH3 | cytosol | 3.5.4.14, 3.5.4.5 | WP_075669823.1 | -
dCMP aminohydrolase | H2O + H+ + dCMP → dUMP + NH3 | cytosol | 3.5.4.12 | WP_075672215.1 | -
(S)-Dihydroorotate amidohydrolase | S-Dihydroorotate + H2O ⇌ N-Carbamoyl-L-aspartate + H+ | cytosol | 3.5.2.3 | WP_075669423.1 | -
Cytidine-5'-monophosphate phosphohydrolase | H2O + CMP → Phosphate + Cytidine | cytosol | 3.1.3.5, 3.1.3.91 | WP_075670605.1 | -
Cytidine aminohydrolase | H2O + H+ + Cytidine → NH3 + Uridine | cytosol | 3.5.4.5 | WP_075669823.1 | -
P1,P4-bis(5'-uridyl)-tetraphosphate uridylohydrolase | UppppU + H2O → UTP + H+ + UMP | cytosol | 3.6.1.17 | WP_075671464.1 | -
Uridine triphosphate pyrophosphohydrolase | H2O + UTP → PPi + 2 H+ + UMP | cytosol | 3.6.1.19, 3.6.1.8 | WP_075672004.1 | -
UTP:L-glutamine amido-ligase (ADP-forming) | H2O + ATP + L-Glutamine + UTP → ADP + Phosphate + L-Glutamate + CTP + 2 H+ | cytosol | 6.3.4.2 | WP_075669061.1 | -
UTP:ammonia ligase(ADP-forming) | ATP + NH3 + UTP → ADP + Phosphate + CTP + 2 H+ | cytosol | 6.3.4.2 | WP_075669061.1 | -
hydrogen-carbonate:L-glutamine amido-ligase (ADP-forming, carbamate-phosphorylating) | H2O + 2 ATP + L-Glutamine + H2CO3 → 2 ADP + Phosphate + L-Glutamate + 2 H+ + Carbamoylphosphate | cytosol | 6.3.5.5 | (WP_075670308.1 or WP_075669216.1) and WP_075670309.1 | -
Carbamoyl-phosphate:L-aspartate carbamoyltransferase | L-Aspartate + Carbamoylphosphate → Phosphate + H+ + N-Carbamoyl-L-aspartate | cytosol | 2.1.3.2 | WP_075669944.1 or WP_075669943.1 | -
(S)-dihydroorotate:NAD+ oxidoreductase | NAD + S-Dihydroorotate ⇌ NADH + H+ + Orotate | cytosol | 1.3.1.14, 1.3.3.2 | WP_075669426.1 or WP_075669425.1 | -
Orotidine-5'-phosphate:diphosphate phospho-alpha-D-ribosyl-transferase | Orotate + PRPP → PPi + H+ + Orotidylic acid | cytosol | 2.4.2.10 | WP_075669427.1 | -
orotidine-5'-phosphate carboxy-lyase (UMP-forming) | Orotidylic acid + H+ → UMP + CO2 | cytosol | 4.1.1.23 | WP_075669424.1 | -
ATP:UDP phosphotransferase | ATP + UDP → ADP + UTP | cytosol | 2.7.4.6 | - | -

Genes: WP_075671036.1, WP_075670277.1, WP_075669885.1, WP_075669595.1, WP_075672416.1, WP_075670109.1, WP_075670605.1, WP_075672188.1, WP_075669424.1, WP_075672215.1, WP_075669427.1, WP_075669423.1, WP_075672004.1, WP_075669061.1, WP_075669944.1, WP_075669943.1, WP_075671464.1, WP_075670308.1, WP_075669216.1, WP_075670309.1, WP_075669822.1, WP_075669426.1, WP_075669425.1, WP_075672328.1, WP_075669823.1, WP_075671677.1, WP_075671412.1, WP_075672388.1, WP_075672149.1, WP_075670315.1